16bestgem Phaeodactylum tricornutum: protein N-glycosylation initial phase (eukaryotic)
Organism: Phaeodactylum tricornutum
16 reactions and 32 genes.

reaction | equation | compartment | EC | gene rule | PMID
2.4.1.117-RXN: UDP-glucose dolichyl-phosphate glucosyltransferase | UDP-α-D-glucose + a dolichyl phosphate → a dolichyl β-D-glucosyl phosphate + UDP | cytosol | - | (PHATRDRAFT_45980) or (PHATRDRAFT_34317) | -
RXN-5470: ALG6 | a dolichyl β-D-glucosyl phosphate + α-D-Man-(1→2)-α-D-Man-(1→2)-α-D-Man-(1→3)-[α-D-Man-(1→2)-α-D-Man-(1→3)-[α-D-Man-(1→2)-α-D-Man-(1→6)]-α-D-Man-(1→6)]-β-D-Man-(1→4)-β-D-GlcNAc-(1→4)-α-D-GlcNAc-diphosphodolichol → α-D-Glc-(1→3)-α-D-Man-(1→2)-α-D-Man-(1→2)-α-D-Man-(1→3)-[α-D-Man-(1→2)-α-D-Man-(1→3)-[α-D-Man-(1→2)-α-D-Man-(1→6)]-α-D-Man-(1→6)]-β-D-Man-(1→4)-β-D-GlcNAc-(1→4)-α-D-GlcNAc-diphosphodolichol + a dolichyl phosphate + H+ | cytosol | - | (PHATRDRAFT_30667) or (PHATRDRAFT_44905) or (PHATR_44117) | -
RXN-5471: dolichyl-P-Glc:Glc1Man2GlcNAc2-PPdolichol α-1,3-glucosyltransferase | a dolichyl β-D-glucosyl phosphate + α-D-Glc-(1→3)-α-D-Man-(1→2)-α-D-Man-(1→2)-α-D-Man-(1→3)-[α-D-Man-(1→2)-α-D-Man-(1→3)-[α-D-Man-(1→2)-α-D-Man-(1→6)]-α-D-Man-(1→6)]-β-D-Man-(1→4)-β-D-GlcNAc-(1→4)-α-D-GlcNAc-diphosphodolichol → α-D-Glc-(1→3)-α-D-Glc-(1→3)-α-D-Man-(1→2)-α-D-Man-(1→2)-α-D-Man-(1→3)-[α-D-Man-(1→2)-α-D-Man-(1→3)-[α-D-Man-(1→2)-α-D-Man-(1→6)]-α-D-Man-(1→6)]-β-D-Man-(1→4)-β-D-GlcNAc-(1→4)-α-D-GlcNAc-diphosphodolichol + a dolichyl phosphate + H+ | cytosol | - | PHATRDRAFT_44905 | -
RXN-5472: ALG10 | a dolichyl β-D-glucosyl phosphate + α-D-Glc-(1→3)-α-D-Glc-(1→3)-α-D-Man-(1→2)-α-D-Man-(1→2)-α-D-Man-(1→3)-[α-D-Man-(1→2)-α-D-Man-(1→3)-[α-D-Man-(1→2)-α-D-Man-(1→6)]-α-D-Man-(1→6)]-β-D-Man-(1→4)-β-D-GlcNAc-(1→4)-α-D-GlcNAc-diphosphodolichol → α-D-Glc-(1→2)-α-D-Glc-(1→3)-α-D-Glc-(1→3)-α-D-Man-(1→2)-α-D-Man-(1→2)-α-D-Man-(1→3)-[α-D-Man-(1→2)-α-D-Man-(1→3)-[α-D-Man-(1→2)-α-D-Man-(1→6)]-α-D-Man-(1→6)]-β-D-Man-(1→4)-β-D-GlcNAc-(1→4)-α-D-GlcNAc-diphosphodolichol + a dolichyl phosphate + H+ | cytosol | - | (PHATRDRAFT_44905) or (PHATR_44117) | -
2.4.1.119-RXN: oligosaccharyl transferase | α-D-Glc-(1→2)-α-D-Glc-(1→3)-α-D-Glc-(1→3)-α-D-Man-(1→2)-α-D-Man-(1→2)-α-D-Man-(1→3)-[α-D-Man-(1→2)-α-D-Man-(1→3)-[α-D-Man-(1→2)-α-D-Man-(1→6)]-α-D-Man-(1→6)]-β-D-Man-(1→4)-β-D-GlcNAc-(1→4)-α-D-GlcNAc-diphosphodolichol + a [protein]-L-asparagine → a dolichyl diphosphate + Glc3Man9(GlcNAc)2-[protein] + H+ | cytosol | - | (PHATRDRAFT_44344) or (PHATRDRAFT_55198 and PHATRDRAFT_55197) or (PHATRDRAFT_48411) or (PHATRDRAFT_19615) or (PHATRDRAFT_44592) or (PHATR_43917) or (PHATRDRAFT_55197) or (PHATRDRAFT_55198) | -
2.4.1.83-RXN: dolichyl-phosphate mannosyltransferase | GDP-α-D-mannose + a dolichyl phosphate → a dolichyl β-D-mannosyl phosphate + GDP | cytosol | - | (PHATRDRAFT_19705) or (PHATRDRAFT_45980) | -
RXN-5466: ALG3 | a dolichyl β-D-mannosyl phosphate + α-D-Man-(1→2)-α-D-Man-(1→2)-α-D-Man-(1→3)-[α-D-Man-(1→6)]-β-D-Man-(1→4)-β-D-GlcNAc-(1→4)-α-D-GlcNAc-diphosphodolichol → α-D-Man-(1→2)-α-D-Man-(1→2)-α-D-Man-(1→3)-[α-D-Man-(1→3)-α-D-Man-(1→6)]-β-D-Man-(1→4)-β-D-GlcNAc-(1→4)-α-D-GlcNAc-diphosphodolichol + a dolichyl phosphate + H+ | cytosol | - | (PHATRDRAFT_10976) or (PHATRDRAFT_43271) or (PHATRDRAFT_40111) | -
RXN-5467: ALG9 | a dolichyl β-D-mannosyl phosphate + α-D-Man-(1→2)-α-D-Man-(1→2)-α-D-Man-(1→3)-[α-D-Man-(1→3)-α-D-Man-(1→6)]-β-D-Man-(1→4)-β-D-GlcNAc-(1→4)-α-D-GlcNAc-diphosphodolichol → α-D-Man-(1→2)-α-D-Man-(1→2)-α-D-Man-(1→3)-[α-D-Man-(1→2)-α-D-Man-(1→3)-α-D-Man-(1→6)]-β-D-Man-(1→4)-β-D-GlcNAc-(1→4)-α-D-GlcNAc-diphosphodolichol + a dolichyl phosphate + H+ | cytosol | - | (PHATRDRAFT_44574) or (PHATRDRAFT_45564) | -
RXN-5468: ALG12 | a dolichyl β-D-mannosyl phosphate + α-D-Man-(1→2)-α-D-Man-(1→2)-α-D-Man-(1→3)-[α-D-Man-(1→2)-α-D-Man-(1→3)-α-D-Man-(1→6)]-β-D-Man-(1→4)-β-D-GlcNAc-(1→4)-α-D-GlcNAc-diphosphodolichol → α-D-Man-a-(1→2)-α-D-Man-(1→2)-α-D-Man-(1→3)-[α-D-Man-(1→2)-α-D-Man-(1→3)-[α-D-Man-(1→6)]-α-D-Man-(1→6)]-β-D-Man-(1→4)-β-D-GlcNAc-(1→4)-α-D-GlcNAc-diphosphodolichol + a dolichyl phosphate + H+ | cytosol | - | (PHATRDRAFT_44425) or (PHATRDRAFT_14084) | -
RXN-5469: ALG9 | a dolichyl β-D-mannosyl phosphate + α-D-Man-a-(1→2)-α-D-Man-(1→2)-α-D-Man-(1→3)-[α-D-Man-(1→2)-α-D-Man-(1→3)-[α-D-Man-(1→6)]-α-D-Man-(1→6)]-β-D-Man-(1→4)-β-D-GlcNAc-(1→4)-α-D-GlcNAc-diphosphodolichol → α-D-Man-(1→2)-α-D-Man-(1→2)-α-D-Man-(1→3)-[α-D-Man-(1→2)-α-D-Man-(1→3)-[α-D-Man-(1→2)-α-D-Man-(1→6)]-α-D-Man-(1→6)]-β-D-Man-(1→4)-β-D-GlcNAc-(1→4)-α-D-GlcNAc-diphosphodolichol + a dolichyl phosphate + H+ | cytosol | - | (PHATRDRAFT_44574) or (PHATRDRAFT_45564) | -
2.7.8.15-RXN | UDP-N-acetyl-α-D-glucosamine + a dolichyl phosphate → UMP + N-acetyl-α-D-glucosaminyl-diphosphodolichol | cytosol | - | (PHATRDRAFT_37877) or (PHATRDRAFT_9724) or (PHATRDRAFT_4700) | -
2.4.1.141-RXN: N,N'-diacetylchitobiosylpyrophosphoryldolichol synthase | N-acetyl-α-D-glucosaminyl-diphosphodolichol + UDP-N-acetyl-α-D-glucosamine → N-acetyl-β-D-glucosaminyl-(1→4)-N-acetyl-α-D-glucosaminyl-diphosphodolichol + H+ + UDP | cytosol | - | (PHATRDRAFT_14444) or (PHATRDRAFT_9427) or (PHATRDRAFT_13566) or (PHATRDRAFT_708) | -
2.4.1.142-RXN: GDP-mannose-dolichol diphosphochitobiose mannosyltransferase | GDP-α-D-mannose + N-acetyl-β-D-glucosaminyl-(1→4)-N-acetyl-α-D-glucosaminyl-diphosphodolichol → β-D-Man-(1→4)-β-D-GlcNAc-(1→4)-α-D-GlcNAc-diphosphodolichol + GDP + H+ | cytosol | - | PHATRDRAFT_14002 | -
RXN-5462: ALG2 (gene name, ambiguous) | GDP-α-D-mannose + β-D-Man-(1→4)-β-D-GlcNAc-(1→4)-α-D-GlcNAc-diphosphodolichol → α-D-Man-(1→3)-β-D-Man-(1→4)-β-D-GlcNAc-(1→4)-α-D-GlcNAc-diphosphodolichol + GDP + H+ | cytosol | - | (PHATRDRAFT_22554) or (PHATRDRAFT_12642 and PHATRDRAFT_2834) | -
RXN-5463: ALG2 (gene name, ambiguous) | α-D-Man-(1→3)-β-D-Man-(1→4)-β-D-GlcNAc-(1→4)-α-D-GlcNAc-diphosphodolichol + GDP-α-D-mannose → α-D-Man-(1→3)-[α-D-Man-(1→6)]-α-D-Man-(1→4)-β-D-GlcNAc-(1→4)-α-D-GlcNAc-diphosphodolichol + H+ + GDP | cytosol | - | (PHATRDRAFT_12642 and PHATRDRAFT_2834) or (PHATRDRAFT_22554) | -
RXN-5464: ALG11 | 2 GDP-α-D-mannose + α-D-Man-(1→3)-[α-D-Man-(1→6)]-α-D-Man-(1→4)-β-D-GlcNAc-(1→4)-α-D-GlcNAc-diphosphodolichol → α-D-Man-(1→2)-α-D-Man-(1→2)-α-D-Man-(1→3)-[α-D-Man-(1→6)]-β-D-Man-(1→4)-β-D-GlcNAc-(1→4)-α-D-GlcNAc-diphosphodolichol + 2 GDP + 2 H+ | cytosol | - | (PHATRDRAFT_44574) or (PHATR_54621) | -

Genes: PHATRDRAFT_45980, PHATRDRAFT_34317, PHATRDRAFT_44344, PHATRDRAFT_55198, PHATRDRAFT_55197, PHATRDRAFT_48411, PHATRDRAFT_19615, PHATRDRAFT_44592, PHATR_43917, PHATRDRAFT_14444, PHATRDRAFT_9427, PHATRDRAFT_13566, PHATRDRAFT_708, PHATRDRAFT_14002, PHATRDRAFT_19705, PHATRDRAFT_37877, PHATRDRAFT_9724, PHATRDRAFT_4700, PHATRDRAFT_22554, PHATRDRAFT_12642, PHATRDRAFT_2834, PHATRDRAFT_44574, PHATR_54621, PHATRDRAFT_10976, PHATRDRAFT_43271, PHATRDRAFT_40111, PHATRDRAFT_45564, PHATRDRAFT_44425, PHATRDRAFT_14084, PHATRDRAFT_30667, PHATRDRAFT_44905, PHATR_44117